One subsystem of Path2Models BMID000000140401, a genome-scale metabolic model of Geobacter sp. (strain M18): 16 reactions and 25 genes.
The model assigns no subsystems; reactions are grouped by the KEGG pathway of their KEGG reaction, so a group may be only a fragment of its pathway. Arrows are two-way because the pipeline did not curate directions.

1. 1-(5-phospho-D-ribosyl)-ATP:diphosphate phospho-alpha-D-ribosyl-transferase, EC 2.4.2.17
   ATP + 5-phosphoribosyl diphosphate ⇌ diphosphate(3-) + 1-(5-phospho-D-ribosyl)-ATP  (intracellular)
   Genes: GM18_3625 or GM18_3802 or GM18_4154 or MetaCyc_GHZL_3693_MONOMER or MetaCyc_GHZL_4230_MONOMER

2. Phosphoribosyl-ATP pyrophosphohydrolase, EC 3.6.1.31
   H(+) + diphosphate(3-) + 1-(5-phosphoribosyl)-5'-AMP ⇌ 1-(5-phospho-D-ribosyl)-ATP + H2O  (intracellular)
   Genes: GM18_4148 or MetaCyc_GHZL_4224_MONOMER

3. D-erythro-1-(Imidazol-4-yl)glycerol 3-phosphate hydro-lyase, EC 4.2.1.19
   3-(imidazol-4-yl)-2-oxopropyl phosphate(2-) + H2O ⇌ D-erythro-1-(imidazol-4-yl)glycerol 3-phosphate(2-)  (intracellular)
   Genes: GM18_4152 or MetaCyc_GHZL_4228_MONOMER

4. R04558, EC 2.4.2.-, 4.1.3.-
   H(+) + D-erythro-1-(imidazol-4-yl)glycerol 3-phosphate(2-) + 5-amino-1-(5-phospho-D-ribosyl)imidazole-4-carboxamide(2-) + L-glutamate ⇌ 5-[(5-phospho-1-deoxy-D-ribulos-1-ylimino)methylamino]-1-(5-phospho-D-ribosyl)imidazole-4-carboxamide + L-glutamine zwitterion  (intracellular)
   Genes: GM18_1443 or GM18_4149 or GM18_1442 or GM18_4151 or MetaCyc_GHZL_4225_MONOMER

5. N-(5'-Phospho-D-ribosylformimino)-5-amino-1- (5''-phospho-D-ribosyl)-4-imidazolecarboxamide ketol-isomerase, EC 5.3.1.16
   1-(5-phospho-D-ribosyl)-5-[(5-phospho-D-ribosylamino)methylideneamino]imidazole-4-carboxamide(4-) ⇌ 5-[(5-phospho-1-deoxy-D-ribulos-1-ylimino)methylamino]-1-(5-phospho-D-ribosyl)imidazole-4-carboxamide  (intracellular)
   Genes: GM18_4150 or MetaCyc_GHZL_4226_MONOMER

6. 1-(5-phospho-D-ribosyl)-AMP 1,6-hydrolase, EC 3.5.4.19
   1-(5-phospho-D-ribosyl)-5-[(5-phospho-D-ribosylamino)methylideneamino]imidazole-4-carboxamide(4-) ⇌ 1-(5-phosphoribosyl)-5'-AMP + H2O  (intracellular)
   Genes: GM18_3626 or MetaCyc_GHZL_3694_MONOMER

7. R00270
   H(+) + H2O + 4-oxoglutaramate ⇌ H(+) + NH4(+) + 2-oxoglutarate  (intracellular)

8. 5-Amino-2-oxopentanoate:2-oxoglutarate aminotransferase, EC 2.6.1.9
   3-(imidazol-4-yl)-2-oxopropyl phosphate(2-) + L-glutamate ⇌ L-histidinol phosphate(1-) + 2-oxoglutarate  (intracellular)
   Genes: GM18_0265 or MetaCyc_GHZL_272_MONOMER

9. L-Histidinol-phosphate phosphohydrolase, EC 3.1.3.15
   L-histidinol(1+) + phosphate ⇌ L-histidinol phosphate(1-) + H2O  (intracellular)
   Genes: MetaCyc_GHZL_4228_MONOMER

10. L-histidine ammonia-lyase (urocanate-forming), EC 4.3.1.3
   NH4(+) + trans-urocanate ⇌ L-histidine zwitterion  (intracellular)
   Genes: GM18_4062 or MetaCyc_GHZL_4138_MONOMER

11. L-histidinal:NAD+ oxidoreductase, EC 1.1.1.23
   H2O + L-histidinal + NAD(+) ⇌ 2 H(+) + NADH(2-) + L-histidine zwitterion  (intracellular)
   Genes: GM18_4153 or MetaCyc_GHZL_4229_MONOMER

12. L-Histidinol:NAD+ oxidoreductase, EC 1.1.1.23
   H(+) + NADH(2-) + L-histidinal ⇌ L-histidinol(1+) + NAD(+)  (intracellular)
   Genes: GM18_4153 or MetaCyc_GHZL_4229_MONOMER

13. 4-imidazolone-5-propanoate amidohydrolase, EC 3.5.2.7
   H(+) + H2O + 4-Imidazolone-5-propanoate ⇌ H(+) + N-formimidoyl-L-glutamate(1-)  (intracellular)
   Genes: MetaCyc_GHZL_4138_MONOMER

14. N-Formimino-L-glutamate formiminohydrolase, EC 3.5.3.8
   H2O + N-formimidoyl-L-glutamate(1-) ⇌ formamide + L-glutamate  (intracellular)
   Genes: MetaCyc_GHZL_3884_MONOMER

15. 4,5-Dihydro-4-oxo-5-imidazolepropanoate hydro-lyase, EC 4.2.1.49
   H(+) + 4-Imidazolone-5-propanoate ⇌ H(+) + H2O + trans-urocanate  (intracellular)

16. R04282
   H(+) + H2O + 4-Imidazolone-5-propanoate ⇌ H(+) + formyl-isoglutamine  (intracellular)

Genes: GM18_4062, MetaCyc_GHZL_4138_MONOMER, GM18_3625, GM18_3802, GM18_4154, MetaCyc_GHZL_3693_MONOMER, MetaCyc_GHZL_4230_MONOMER, GM18_4153, MetaCyc_GHZL_4229_MONOMER, GM18_0265, MetaCyc_GHZL_272_MONOMER, GM18_4152, MetaCyc_GHZL_4228_MONOMER, GM18_4150, MetaCyc_GHZL_4226_MONOMER, GM18_3626, MetaCyc_GHZL_3694_MONOMER, GM18_4148, MetaCyc_GHZL_4224_MONOMER, GM18_1443, GM18_4149, GM18_1442, GM18_4151, MetaCyc_GHZL_4225_MONOMER, MetaCyc_GHZL_3884_MONOMER

Subsystem: Histidine metabolism